One subsystem of Path2Models BMID000000142780, a genome-scale metabolic model of Fibrella aestuarina BUZ 2: 10 reactions and 8 genes.
The model assigns no subsystems; reactions are grouped by the KEGG pathway of their KEGG reaction, so a group may be only a fragment of its pathway. Arrows are two-way because the pipeline did not curate directions.

- (6R)-5,10-methylenetetrahydrofolate + H2O + glycine <-> L-serine + (6S)-5,6,7,8-tetrahydrofolate in the intracellular. 5,10-Methylenetetrahydrofolate:glycine hydroxymethyltransferase (EC 2.1.2.1), encoded by FAES_1241 or FAES_0028.
- H2O + gamma-Glutamyl-beta-cyanoalanine <-> H(+) + 3-cyano-L-alaninate + L-glutamate in the intracellular. (5-Glutamyl)-peptide:amino-acid 5-glutamyltransferase (EC 2.3.2.2), encoded by FAES_1447 or FAES_4747.
- H2O + gamma-glutamyl-beta-aminopropiononitrile <-> β-aminopropionitrile + L-glutamate in the intracellular. gamma-Glutamyl-beta-aminopropiononitrile amidohydrolase (EC 2.3.2.2), encoded by FAES_1447 or FAES_4747.
- H2O + linamarin <-> beta-D-glucose + 2-hydroxy-2-methylpropanenitrile in the intracellular. RXN-5341.c (EC 3.2.1.21), encoded by FAES_0108 or FAES_0124.
- beta-D-glucose + (2R)-2-hydroxy-2-methylbutanenitrile <-> lotaustralin + H2O in the intracellular. RXN-9674.c (EC 3.2.1.21), encoded by FAES_0108 or FAES_0124.
- H2O + dhurrin <-> beta-D-glucose + (S)-4-hydroxymandelonitrile in the intracellular. RXN-9588.c (EC 3.2.1.-, 3.2.1.21), encoded by FAES_0108 or FAES_0124.
- H2O + (R)-amygdalin <-> (R)-prunasin + D-glucopyranose in the intracellular. amygdalin beta-glucosidase (EC 3.2.1.117, 3.2.1.21), encoded by FAES_0108 or FAES_0124.
- H2O + (R)-prunasin <-> mandelonitrile + D-glucopyranose in the intracellular. (R)-Prunasin beta-D-glucohydrolase (EC 3.2.1.118, 3.2.1.21), encoded by FAES_0108 or FAES_0124.
- NH4(+) + L-aspartate(1-) <-> L-asparagine zwitterion + H2O in the intracellular. L-Asparagine amidohydrolase (EC 3.5.1.1, 3.5.1.38, 3.5.5.4), encoded by FAES_2666 or FAES_1589.
- H(+) + diphosphate(3-) + AMP + L-asparagine zwitterion <-> NH4(+) + ATP + L-aspartate(1-) in the intracellular. L-aspartate:ammonia ligase (AMP-forming) (EC 6.3.1.1, 6.3.5.4), encoded by FAES_1589 or FAES_2666.

Genes: FAES_2666, FAES_1589, FAES_1241, FAES_0028, FAES_1447, FAES_4747, FAES_0108, FAES_0124

Subsystem: Cyanoamino acid metabolism